A KEGG organism pathway
Organism: Ectothiorhodospira sp. BSL-9 (Prokaryotes > Bacteria > other Gammaproteobacteria > Ectothiorhodospira)
Projected from a reference pathway through KEGG orthologs, so not all of it need apply to this organism.
Only part of this genome's gene assignments is listed here. (part 6 of 7)

## Further reactions
  L-Glutamate <=> (S)-1-Pyrroline-5-carboxylate. (S)-1-Pyrroline-5-carboxylate + NAD+ + 2 H2O <=> L-Glutamate + NADH + H+ (R00707, EC 1.2.1.88). Catalysed by RHH-type transcriptional regulator, proline utilization regulon repressor / proline dehydrogenase / delta 1-pyrroline-5-carboxylate dehydrogenase: ECTOBSL9_2915.
  2-Oxoglutarate <=> L-Glutamate. L-Glutamate + NAD+ + H2O <=> 2-Oxoglutarate + Ammonia + NADH + H+ (R00243, EC 1.4.1.3). Catalysed by glutamate dehydrogenase (NAD(P)+): ECTOBSL9_2657.
  (4R)-4-Hydroxy-2-oxoglutarate <=> L-erythro-4-Hydroxyglutamate. L-erythro-4-Hydroxyglutamate + 2-Oxoglutarate <=> (4R)-4-Hydroxy-2-oxoglutarate + L-Glutamate (R05052, EC 2.6.1.1). Catalysed by aspartate aminotransferase: ECTOBSL9_2579.
  L-erythro-4-Hydroxyglutamate <=> L-1-Pyrroline-3-hydroxy-5-carboxylate. L-1-Pyrroline-3-hydroxy-5-carboxylate + NAD+ + 2 H2O <=> L-erythro-4-Hydroxyglutamate + NADH + H+ (R04444, EC 1.2.1.88). Catalysed by RHH-type transcriptional regulator, proline utilization regulon repressor / proline dehydrogenase / delta 1-pyrroline-5-carboxylate dehydrogenase: ECTOBSL9_2915.
  L-erythro-4-Hydroxyglutamate <=> L-1-Pyrroline-3-hydroxy-5-carboxylate. L-1-Pyrroline-3-hydroxy-5-carboxylate + NADP+ + 2 H2O <=> L-erythro-4-Hydroxyglutamate + NADPH + H+ (R04445, EC 1.2.1.88). Catalysed by RHH-type transcriptional regulator, proline utilization regulon repressor / proline dehydrogenase / delta 1-pyrroline-5-carboxylate dehydrogenase: ECTOBSL9_2915.
  L-erythro-4-Hydroxyglutamate <=> L-4-Hydroxyglutamate semialdehyde. L-erythro-4-Hydroxyglutamate + NADH + H+ <=> L-4-Hydroxyglutamate semialdehyde + NAD+ + H2O (R05051, EC 1.2.1.88). Catalysed by RHH-type transcriptional regulator, proline utilization regulon repressor / proline dehydrogenase / delta 1-pyrroline-5-carboxylate dehydrogenase: ECTOBSL9_2915.
  (4R)-4-Hydroxy-2-oxoglutarate <=> L-erythro-4-Hydroxyglutamate. D-Aspartate + (4R)-4-Hydroxy-2-oxoglutarate <=> Oxaloacetate + L-erythro-4-Hydroxyglutamate (R05053, EC 2.6.1.21). Catalysed by D-alanine transaminase: ECTOBSL9_1705.
  Glyoxylate <=> Glycolate. Glycolate + Acceptor <=> Glyoxylate + Reduced acceptor (R00476, EC 1.1.99.14). Catalysed by glycolate dehydrogenase FAD-linked subunit: ECTOBSL9_2090; glycolate dehydrogenase FAD-binding subunit: glcE; glycolate dehydrogenase iron-sulfur subunit: glcF.
  L-Serine + Glyoxylate <=> Glycine + Hydroxypyruvate. L-Serine + Pyruvate <=> Hydroxypyruvate + L-Alanine (R00585, EC 2.6.1.51). Catalysed by alanine-glyoxylate transaminase / serine-glyoxylate transaminase / serine-pyruvate transaminase: ECTOBSL9_0064.
  Ammonia <=> Hydroxylamine. Ammonia + NAD+ + H2O <=> Hydroxylamine + NADH + H+ (R00143, EC 1.7.99.1). Catalysed by hydroxylamine reductase: ECTOBSL9_1961.
  Acetate <=> Acetyl adenylate. ATP + Acetate <=> Diphosphate + Acetyl adenylate (R00316, EC 6.2.1.1). Catalysed by acetyl-CoA synthetase: ECTOBSL9_0091.
  Acetyl adenylate <=> Acetyl-CoA. Acetyl adenylate + CoA <=> AMP + Acetyl-CoA (R00236, EC 6.2.1.1). Catalysed by acetyl-CoA synthetase: ECTOBSL9_0091.
  Acetyl phosphate <=> Acetate. Acetyl phosphate + H2O <=> Acetate + Orthophosphate (R00317, EC 3.6.1.7). Catalysed by acylphosphatase: ECTOBSL9_1813.
  Pyruvate <=> (S)-Lactate. (S)-Lactate + NAD+ <=> Pyruvate + NADH + H+ (R00703, EC 1.1.1.27). Catalysed by L-lactate dehydrogenase: ECTOBSL9_2871.
  L-Cysteate <=> 3-Sulfopyruvate. L-Cysteate + 2-Oxoglutarate <=> 3-Sulfopyruvate + L-Glutamate (R02433, EC 2.6.1.1). Catalysed by aspartate aminotransferase: ECTOBSL9_2579.
  Pyruvate <=> D-Alanine. D-Alanine + 2-Oxoglutarate <=> Pyruvate + D-Glutamate (R01148, EC 2.6.1.21). Catalysed by D-alanine transaminase: ECTOBSL9_1705.
  D-Alanine <=> D-Alanyl-D-alanine. ATP + 2 D-Alanine <=> ADP + Orthophosphate + D-Alanyl-D-alanine (R01150, EC 6.3.2.4). Catalysed by D-alanine-D-alanine ligase: ECTOBSL9_0405.
  Pyruvate <=> D-Alanine. D-Amino acid + Pyruvate <=> 2-Oxo acid + D-Alanine (R01344, EC 2.6.1.21). Catalysed by D-alanine transaminase: ECTOBSL9_1705.
  Pyruvate <=> Mercaptopyruvate. Mercaptopyruvate + Thioredoxin <=> Hydrogen sulfide + Pyruvate + Thioredoxin disulfide (R03105, EC 2.8.1.2). Catalysed by thiosulfate/3-mercaptopyruvate sulfurtransferase: ECTOBSL9_2405.
  3-Sulfinylpyruvate <=> 3-Sulfino-L-alanine. 3-Sulfino-L-alanine + 2-Oxoglutarate <=> 3-Sulfinylpyruvate + L-Glutamate (R02619, EC 2.6.1.1). Catalysed by aspartate aminotransferase: ECTOBSL9_2579.
  L-Cysteine + [Enzyme]-cysteine <=> [Enzyme]-S-sulfanylcysteine. [Enzyme]-cysteine + L-Cysteine <=> [Enzyme]-S-sulfanylcysteine + L-Alanine (R07460, EC 2.8.1.7). Catalysed by cysteine desulfurase: ECTOBSL9_3087, ECTOBSL9_3167, ECTOBSL9_3194.
  Mercaptopyruvate <=> L-Cysteine. L-Cysteine + 2-Oxoglutarate <=> Mercaptopyruvate + Glutamate (R00896, EC 2.6.1.1). Catalysed by aspartate aminotransferase: ECTOBSL9_2579.
  Phosphoenolpyruvate <=> Pyruvate. Nucleoside triphosphate + Pyruvate <=> NDP + Phosphoenolpyruvate (R02320, EC 2.7.1.40). Catalysed by pyruvate kinase: ECTOBSL9_0634, ECTOBSL9_0670.
  Oxaloacetate <=> L-Aspartate. L-Aspartate + H2O + Oxygen <=> Oxaloacetate + Ammonia + Hydrogen peroxide (R00357, EC 1.4.3.16). Catalysed by L-aspartate oxidase: ECTOBSL9_2406.
  Glycine <=> N,N-Dimethylglycine. 2 S-Adenosyl-L-methionine + Glycine <=> 2 S-Adenosyl-L-homocysteine + N,N-Dimethylglycine (R10060, EC 2.1.1.156). Catalysed by glycine/sarcosine N-methyltransferase: ECTOBSL9_2257, ECTOBSL9_2476.
  Glyoxylate <=> Glycolate. Glycolate + NAD+ <=> Glyoxylate + NADH + H+ (R00717, EC 1.1.1.29). Catalysed by glycerate dehydrogenase: ECTOBSL9_2169.
  2-Oxoglutarate <=> Succinyl-CoA. 2-Oxoglutarate + CoA + NAD+ <=> Succinyl-CoA + CO2 + NADH + H+ (R08549, EC 1.2.1.105). Catalysed by 2-oxoglutarate dehydrogenase E1 component: sucA; dihydrolipoyl dehydrogenase: ECTOBSL9_0782, ECTOBSL9_1121, ECTOBSL9_1801, ECTOBSL9_2155; 2-oxoglutarate dehydrogenase E2 component (dihydrolipoamide succinyltransferase): ECTOBSL9_1122.
  5'-Methylthioadenosine <=> 5'-S-Methyl-5'-thioinosine. 5'-Methylthioadenosine + H2O <=> 5'-S-Methyl-5'-thioinosine + Ammonia (R09660, EC 3.5.4.31). Catalysed by 5-methylthioadenosine/S-adenosylhomocysteine deaminase: ECTOBSL9_2965.
  5'-S-Methyl-5'-thioinosine <=> S-Methyl-5-thio-D-ribose 1-phosphate. 5'-S-Methyl-5'-thioinosine + Orthophosphate <=> Hypoxanthine + S-Methyl-5-thio-D-ribose 1-phosphate (R09668, EC 2.4.2.44). Catalysed by 5'-methylthioinosine phosphorylase: ECTOBSL9_2897.
  (9Z,12Z,15Z)-Octadecatrienoic acid <=> Phosphatidylcholine. Phosphatidylcholine + H2O <=> 1-Acyl-sn-glycero-3-phosphocholine + (9Z,12Z,15Z)-Octadecatrienoic acid (R07859, EC 3.1.1.4). Catalysed by phospholipase A1/A2: ECTOBSL9_0664.
  (9Z,12Z,15Z)-Octadecatrienoic acid <=> Phosphatidylcholine. Phosphatidylcholine + H2O <=> 2-Acyl-sn-glycero-3-phosphocholine + (9Z,12Z,15Z)-Octadecatrienoic acid (R07860, EC 3.1.1.32). Catalysed by phospholipase A1/A2: ECTOBSL9_0664.
  D-Phenylalanine <=> Phenylpyruvate. D-Phenylalanine + H2O + Quinone <=> Phenylpyruvate + Ammonia + Hydroquinone (R01374, EC 1.4.5.1). Catalysed by D-amino-acid dehydrogenase: ECTOBSL9_1366.
  D-Phenylalanine <=> Phenylpyruvate. D-Phenylalanine + 2-Oxoglutarate <=> Phenylpyruvate + D-Glutamate (R01582, EC 2.6.1.21). Catalysed by D-alanine transaminase: ECTOBSL9_1705.
  L-Phenylalanine <=> 2-Phenylacetamide. L-Phenylalanine + Oxygen <=> 2-Phenylacetamide + CO2 (R00698, EC 1.11.1.21). Catalysed by catalase-peroxidase: ECTOBSL9_1937.
  L-Phenylalanine <=> Phenethylamine. L-Phenylalanine <=> Phenethylamine + CO2 (R00699, EC 4.1.1.28). Catalysed by aromatic-L-amino-acid/L-tryptophan decarboxylase: ECTOBSL9_2264.
  4-Coumaryl alcohol <=> p-Hydroxyphenyl lignin (R04007, EC 1.11.1.21). Catalysed by catalase-peroxidase: ECTOBSL9_1937.
  Coniferyl alcohol <=> Guaiacyl lignin (R02596, EC 1.11.1.21). Catalysed by catalase-peroxidase: ECTOBSL9_1937.
  Sinapyl alcohol <=> Syringyl lignin (R03919, EC 1.11.1.21). Catalysed by catalase-peroxidase: ECTOBSL9_1937.
  Itaconate <=> Itaconyl-CoA. ATP + Itaconate + CoA <=> ADP + Orthophosphate + Itaconyl-CoA (R02404, EC 6.2.1.5). Catalysed by succinyl-CoA synthetase alpha subunit: ECTOBSL9_0385; succinyl-CoA synthetase beta subunit: sucC.
  D-Ribulose 5-phosphate <=> D-Ribulose. ATP + D-Ribulose <=> ADP + D-Ribulose 5-phosphate (R01526, EC 2.7.1.47). Catalysed by D-ribulokinase: ECTOBSL9_3211.
  GTP <=> GMP. GTP + H2O <=> GMP + Diphosphate (R00426, EC 3.6.1.9). Catalysed by nucleoside triphosphate diphosphatase: mazG.
  GTP <=> Guanosine 3'-diphosphate 5'-triphosphate. ATP + GTP <=> AMP + Guanosine 3'-diphosphate 5'-triphosphate (R00429, EC 2.7.6.5). Catalysed by GTP pyrophosphokinase: relA (ECTOBSL9_2619); GTP diphosphokinase / guanosine-3',5'-bis(diphosphate) 3'-diphosphatase: ECTOBSL9_0732.
  Guanosine 3'-diphosphate 5'-triphosphate <=> Guanosine 3',5'-bis(diphosphate). Guanosine 3'-diphosphate 5'-triphosphate + H2O <=> Guanosine 3',5'-bis(diphosphate) + Orthophosphate (R03409, EC 3.6.1.11, 3.6.1.40). Catalysed by exopolyphosphatase / guanosine-5'-triphosphate,3'-diphosphate pyrophosphatase: ECTOBSL9_2140.
  Guanosine 3',5'-bis(diphosphate) <=> GDP. Guanosine 3',5'-bis(diphosphate) + H2O <=> GDP + Diphosphate (R00336, EC 3.1.7.2). Catalysed by GTP diphosphokinase / guanosine-3',5'-bis(diphosphate) 3'-diphosphatase: ECTOBSL9_0732.
  GDP <=> GTP. GTP + Pyruvate <=> GDP + Phosphoenolpyruvate (R00430, EC 2.7.1.40). Catalysed by pyruvate kinase: ECTOBSL9_0634, ECTOBSL9_0670.
  GTP <=> 3',5'-Cyclic GMP. GTP <=> 3',5'-Cyclic GMP + Diphosphate (R00434, EC 4.6.1.1). Catalysed by adenylate cyclase: ECTOBSL9_1494, ECTOBSL9_2862.
  Guanine <=> GMP. GMP + Diphosphate <=> Guanine + 5-Phospho-alpha-D-ribose 1-diphosphate (R01229, EC 2.4.2.8). Catalysed by hypoxanthine phosphoribosyltransferase: ECTOBSL9_2898.
  Xanthine <=> Xanthosine 5'-phosphate. Xanthosine 5'-phosphate + Diphosphate <=> Xanthine + 5-Phospho-alpha-D-ribose 1-diphosphate (R02142, EC 2.4.2.8). Catalysed by hypoxanthine phosphoribosyltransferase: ECTOBSL9_2898.
  Xanthosine 5'-phosphate <=> Xanthosine. Xanthosine 5'-phosphate + H2O <=> Xanthosine + Orthophosphate (R02719, EC 3.1.3.5). Catalysed by 5'/3'-nucleotidase: ECTOBSL9_2627.
  dGTP <=> dGMP. dGTP + H2O <=> dGMP + Diphosphate (R01855, EC 3.6.1.-). Catalysed by XTP/dITP diphosphohydrolase: ECTOBSL9_0594.
  dGTP <=> Deoxyguanosine. dGTP + H2O <=> Deoxyguanosine + Triphosphate (R01856, EC 3.1.5.1). Catalysed by dGTPase: ECTOBSL9_1408.
  Deoxyguanosine <=> dGMP. dGMP + H2O <=> Deoxyguanosine + Orthophosphate (R01968, EC 3.1.3.5). Catalysed by 5'/3'-nucleotidase: ECTOBSL9_2627.
  GTP <=> dGTP. GTP + Formate <=> dGTP + CO2 + H2O (R11633, EC 1.1.98.6). Catalysed by ribonucleoside-triphosphate reductase (formate): ECTOBSL9_2925.
  Dihydrofolate <=> Folate. Dihydrofolate + NAD+ <=> Folate + NADH + H+ (R02235, EC 1.5.1.3). Catalysed by dihydrofolate reductase: ECTOBSL9_1874.
  Folate <=> Tetrahydrofolate. Tetrahydrofolate + 2 NAD+ <=> Folate + 2 NADH + 2 H+ (R00937, EC 1.5.1.3). Catalysed by dihydrofolate reductase: ECTOBSL9_1874.
  Tetrahydrofolate <=> 10-Formyltetrahydrofolate. 10-Formyltetrahydrofolate + H2O <=> Formate + Tetrahydrofolate (R00944, EC 3.5.1.10). Catalysed by formyltetrahydrofolate deformylase: ECTOBSL9_2853.
  Folinic acid <=> 5,10-Methenyltetrahydrofolate. ATP + Folinic acid + H+ <=> ADP + Orthophosphate + 5,10-Methenyltetrahydrofolate (R02301, EC 6.3.3.2). Catalysed by 5-formyltetrahydrofolate cyclo-ligase: ECTOBSL9_1855.
  Tetrahydrofolate <=> 10-Formyltetrahydrofolate. L-Methionyl-tRNA + 10-Formyltetrahydrofolate <=> Tetrahydrofolate + N-Formylmethionyl-tRNA (R03940, EC 2.1.2.9). Catalysed by methionyl-tRNA formyltransferase: ECTOBSL9_0883.
  Tetrahydrofolate <=> 5,10-Methenyltetrahydrofolate. 5'-Phosphoribosylglycinamide + 5,10-Methenyltetrahydrofolate + H2O <=> 5'-Phosphoribosyl-N-formylglycinamide + Tetrahydrofolate (R04326, EC 2.1.2.2). Catalysed by phosphoribosylglycinamide formyltransferase 1: ECTOBSL9_1803.
  Folate <=> Tetrahydrofolate. Tetrahydrofolate + 2 NADP+ <=> Folate + 2 NADPH + 2 H+ (R00940, EC 1.5.1.3). Catalysed by dihydrofolate reductase: ECTOBSL9_1874.
  Dihydrofolate <=> Folate. Dihydrofolate + NADP+ <=> Folate + NADPH + H+ (R02236, EC 1.5.1.3). Catalysed by dihydrofolate reductase: ECTOBSL9_1874.
  L-Methionine <=> Methanethiol. O-Acetyl-L-homoserine + Methanethiol <=> L-Methionine + Acetate (R00651, EC 2.5.1.49). Catalysed by O-acetylhomoserine (thiol)-lyase: ECTOBSL9_1291.
  Hydrogen sulfide <=> Thiosulfate. Thiosulfate + Menaquinol <=> Sulfite + Hydrogen sulfide + Menaquinone (R10149, EC 1.8.5.5). Catalysed by thiosulfate reductase / polysulfide reductase chain A: arxA (ECTOBSL9_2837).
  Thiosulfate <=> Sulfite. Thiosulfate + Cyanide ion <=> Sulfite + Thiocyanate (R01931, EC 2.8.1.1). Catalysed by thiosulfate/3-mercaptopyruvate sulfurtransferase: ECTOBSL9_2405.
  P1,P4-Bis(5'-adenosyl)tetraphosphate <=> ADP. P1,P4-Bis(5'-adenosyl)tetraphosphate + H2O <=> 2 ADP (R00125, EC 3.6.1.41). Catalysed by bis(5'-nucleosyl)-tetraphosphatase (symmetrical): ECTOBSL9_1879.
  AMP <=> Adenosine. ATP + Adenosine <=> ADP + AMP (R00185, EC 2.7.1.20). Catalysed by adenosine kinase: ECTOBSL9_0377.
  Adenosine <=> Adenine. Adenosine + Orthophosphate <=> Adenine + alpha-D-Ribose 1-phosphate (R01561, EC 2.4.2.1). Catalysed by purine-nucleoside/S-methyl-5'-thioadenosine phosphorylase / adenosine deaminase: ECTOBSL9_1431.
  ATP <=> AMP. ATP + H2O <=> AMP + Diphosphate (R00087, EC 3.6.1.9). Catalysed by nucleoside triphosphate diphosphatase: mazG.
  ATP <=> 3',5'-Cyclic AMP. ATP <=> 3',5'-Cyclic AMP + Diphosphate (R00089, EC 4.6.1.1). Catalysed by adenylate cyclase: ECTOBSL9_1494, ECTOBSL9_2862.
  3',5'-Cyclic AMP <=> AMP. 3',5'-Cyclic AMP + H2O <=> AMP (R00191, EC 3.1.4.53). Catalysed by 3',5'-cyclic-AMP phosphodiesterase: ECTOBSL9_0504.
  dATP <=> dADP. dATP + Pyruvate <=> dADP + Phosphoenolpyruvate (R01138, EC 2.7.1.40). Catalysed by pyruvate kinase: ECTOBSL9_0634, ECTOBSL9_0670.
  dADP <=> dAMP. ATP + dAMP <=> ADP + dADP (R01547, EC 2.7.4.3). Catalysed by adenylate kinase: ECTOBSL9_1698.
  dAMP <=> Deoxyadenosine. dAMP + H2O <=> Deoxyadenosine + Orthophosphate (R02088, EC 3.1.3.5). Catalysed by 5'/3'-nucleotidase: ECTOBSL9_2627.
  ATP <=> dATP. ATP + Formate <=> dATP + CO2 + H2O (R11634, EC 1.1.98.6). Catalysed by ribonucleoside-triphosphate reductase (formate): ECTOBSL9_2925.
  S-Sulfanylglutathione <=> Sulfite. S-Sulfanylglutathione + Oxygen + H2O <=> Glutathione + Sulfite (R08678, EC 1.13.11.18). Catalysed by sulfur dioxygenase: ECTOBSL9_3120.
  Sulfite <=> Sulfate. Sulfite + Quinone + H2O <=> Sulfate + Hydroquinone (R11487, EC 1.8.5.6). Catalysed by sulfite dehydrogenase (quinone) subunit SoeA: ECTOBSL9_1831.
  L-Methionine <=> L-Methionine S-oxide. L-Methionine + Thioredoxin disulfide + H2O <=> L-Methionine S-oxide + Thioredoxin (R02025, EC 1.8.4.14). Catalysed by L-methionine (R)-S-oxide reductase: ECTOBSL9_0679.
  Phytyl diphosphate <=> Geranylgeranyl diphosphate. Geranylgeranyl diphosphate + 3 H+ + 3 NADPH <=> Phytyl diphosphate + 3 NADP+ (R02063, EC 1.3.1.83). Catalysed by geranylgeranyl diphosphate/geranylgeranyl-bacteriochlorophyllide a reductase: ECTOBSL9_2972.
  IMP <=> Hypoxanthine. IMP + Diphosphate <=> Hypoxanthine + 5-Phospho-alpha-D-ribose 1-diphosphate (R01132, EC 2.4.2.8). Catalysed by hypoxanthine phosphoribosyltransferase: ECTOBSL9_2898.
  all-trans-Neurosporene <=> Chloroxanthin. all-trans-Neurosporene + H2O <=> Chloroxanthin (R07532, EC 4.2.1.131). Catalysed by carotenoid 1,2-hydratase: ECTOBSL9_3051.
  Chloroxanthin <=> 3,4-Dihydrospheroidene. Chloroxanthin + S-Adenosyl-L-methionine <=> 3,4-Dihydrospheroidene + S-Adenosyl-L-homocysteine (R07533, EC 2.1.1.210). Catalysed by demethylspheroidene O-methyltransferase: ECTOBSL9_3048.
  Chloroxanthin <=> Demethylspheroidene (R07534, EC 1.3.99.27). Catalysed by 1-hydroxycarotenoid 3,4-desaturase: ECTOBSL9_3050.
  Demethylspheroidene <=> Spheroidene. Demethylspheroidene + S-Adenosyl-L-methionine <=> Spheroidene + S-Adenosyl-L-homocysteine (R07535, EC 2.1.1.210). Catalysed by demethylspheroidene O-methyltransferase: ECTOBSL9_3048.
  Spheroidene <=> Hydroxyspheroidene. Spheroidene + H2O <=> Hydroxyspheroidene (R07536, EC 4.2.1.131). Catalysed by carotenoid 1,2-hydratase: ECTOBSL9_3051.
  Spheroidenone <=> Hydroxyspheroidenone. Spheroidenone + H2O <=> Hydroxyspheroidenone (R07539, EC 4.2.1.131). Catalysed by carotenoid 1,2-hydratase: ECTOBSL9_3051.
  Dimethylallyl diphosphate <=> tRNA containing 6-isopentenyladenosine. Dimethylallyl diphosphate + tRNA adenine <=> Diphosphate + tRNA containing 6-isopentenyladenosine (R01122, EC 2.5.1.75). Catalysed by tRNA dimethylallyltransferase: ECTOBSL9_1917.
  D-Fructose <=> D-Fructose 6-phosphate. ATP + D-Fructose <=> ADP + D-Fructose 6-phosphate (R00760, EC 2.7.1.4). Catalysed by fructokinase: ECTOBSL9_1135.
  D-Fructose <=> D-Fructose 1-phosphate. ATP + D-Fructose <=> ADP + D-Fructose 1-phosphate (R00866, EC 2.7.1.3). Catalysed by ketohexokinase: ECTOBSL9_1159.
  D-Fructose 1-phosphate <=> Glycerone phosphate. D-Fructose 1-phosphate <=> Glycerone phosphate + D-Glyceraldehyde (R02568, EC 4.1.2.13). Catalysed by fructose-bisphosphate aldolase, class II: ECTOBSL9_0669.
  D-Mannose <=> D-Mannose 6-phosphate. Protein N(pi)-phospho-L-histidine + D-Mannose <=> Protein histidine + D-Mannose 6-phosphate (R02630, EC 2.7.1.191). Catalysed by mannose PTS system EIIA component: ECTOBSL9_0454.
  beta-D-Glucose <=> beta-D-Glucose 6-phosphate. ATP + beta-D-Glucose <=> ADP + beta-D-Glucose 6-phosphate (R01600, EC 2.7.1.2). Catalysed by glucokinase: ECTOBSL9_1691.
  CTP <=> CMP. CTP + H2O <=> CMP + Diphosphate (R00515, EC 3.6.1.9). Catalysed by nucleoside triphosphate diphosphatase: mazG.
  CMP <=> Cytidine. CMP + H2O <=> Cytidine + Orthophosphate (R00511, EC 3.1.3.5). Catalysed by 5'/3'-nucleotidase: ECTOBSL9_2627.
  CDP <=> CMP. ATP + CMP <=> ADP + CDP (R00512, EC 2.7.4.25). Catalysed by CMP/dCMP kinase: cmk (ECTOBSL9_2956).
  dCTP <=> dUTP. dCTP + H2O <=> dUTP + Ammonia (R02325, EC 3.5.4.13). Catalysed by dCTP deaminase: dcd (ECTOBSL9_0602).
  dUDP <=> dUMP. ATP + dUMP <=> ADP + dUDP (R02098, EC 2.7.4.9). Catalysed by dTMP kinase: ECTOBSL9_2687.
  dUTP <=> UTP. UTP + Formate <=> dUTP + CO2 + H2O (R11635, EC 1.1.98.6). Catalysed by ribonucleoside-triphosphate reductase (formate): ECTOBSL9_2925.
  CTP <=> dCTP. CTP + Formate <=> dCTP + CO2 + H2O (R11636, EC 1.1.98.6). Catalysed by ribonucleoside-triphosphate reductase (formate): ECTOBSL9_2925.
  D-Lysine <=> 6-Amino-2-oxohexanoate. D-Lysine + 2-Oxo acid <=> 6-Amino-2-oxohexanoate + D-Amino acid (R02851, EC 2.6.1.21). Catalysed by D-alanine transaminase: ECTOBSL9_1705.
  L-Serine <=> 5,10-Methylenetetrahydromethanopterin. L-Serine + 5,6,7,8-Tetrahydromethanopterin <=> 5,10-Methylenetetrahydromethanopterin + Glycine + H2O (R09099, EC 2.1.2.1). Catalysed by glycine hydroxymethyltransferase: glyA.
  D-Glycerate <=> 2-Hydroxy-3-oxopropanoate. D-Glycerate + NAD+ <=> 2-Hydroxy-3-oxopropanoate + NADH + H+ (R01745, EC 1.1.1.60). Catalysed by 2-hydroxy-3-oxopropionate reductase: ECTOBSL9_2879.
  D-Glycerate <=> 2-Hydroxy-3-oxopropanoate. D-Glycerate + NADP+ <=> 2-Hydroxy-3-oxopropanoate + NADPH + H+ (R01747, EC 1.1.1.60). Catalysed by 2-hydroxy-3-oxopropionate reductase: ECTOBSL9_2879.
  N-Acetyl-D-glucosamine <=> N-Acetyl-alpha-D-glucosamine 1-phosphate. N-Acetyl-D-glucosamine + ATP <=> N-Acetyl-alpha-D-glucosamine 1-phosphate + ADP (R08968, EC 2.7.1.162, 2.7.1.-). Catalysed by N-acetylmuramate 1-kinase: ECTOBSL9_0506.
  Chitobiose <=> N-Acetyl-D-glucosamine. Chitobiose + H2O <=> 2 N-Acetyl-D-glucosamine (R00022, EC 3.2.1.52). Catalysed by beta-N-acetylhexosaminidase: ECTOBSL9_2900.
  Uroporphyrinogen I <=> Coproporphyrinogen I. Uroporphyrinogen I <=> Coproporphyrinogen I + 4 CO2 (R04972, EC 4.1.1.37). Catalysed by uroporphyrinogen decarboxylase: hemE.
  Protoporphyrin <=> Magnesium protoporphyrin. ATP + Protoporphyrin + Magnesium cation + H2O <=> ADP + Orthophosphate + Magnesium protoporphyrin + 2 H+ (R03877, EC 6.6.1.1). Catalysed by magnesium chelatase subunit D: bchD (ECTOBSL9_3055); magnesium chelatase subunit I: ECTOBSL9_2365, ECTOBSL9_3056.
  Magnesium protoporphyrin <=> Magnesium protoporphyrin monomethyl ester. S-Adenosyl-L-methionine + Magnesium protoporphyrin <=> S-Adenosyl-L-homocysteine + Magnesium protoporphyrin monomethyl ester (R04237, EC 2.1.1.11). Catalysed by magnesium-protoporphyrin O-methyltransferase: ECTOBSL9_2979.
  Divinylprotochlorophyllide <=> Protochlorophyllide. Divinylprotochlorophyllide + 2 H+ <=> Protochlorophyllide (R06271). Catalysed by divinyl protochlorophyllide a 8-vinyl-reductase: bchJ (ECTOBSL9_2984).
  Chlorophyllide <=> Chlorophyll a. Chlorophyllide + Phytyl diphosphate <=> Chlorophyll a + Diphosphate (R06284, EC 2.5.1.62). Catalysed by chlorophyll/bacteriochlorophyll a synthase: ECTOBSL9_2973.
  Protochlorophyllide <=> Chlorophyllide. Chlorophyllide + Oxidized ferredoxin + 2 ADP + 2 Orthophosphate <=> Protochlorophyllide + Reduced ferredoxin + 2 ATP + 2 H2O (R06282, EC 1.3.7.7). Catalysed by light-independent protochlorophyllide reductase subunit L: chlL (ECTOBSL9_0021), chlL (ECTOBSL9_3246); light-independent protochlorophyllide reductase subunit N: ECTOBSL9_2977; light-independent protochlorophyllide reductase subunit B: ECTOBSL9_2978.
  Hydroxyproline <=> L-1-Pyrroline-3-hydroxy-5-carboxylate. Hydroxyproline + NAD+ <=> L-1-Pyrroline-3-hydroxy-5-carboxylate + NADH + H+ (R03291, EC 1.5.1.2). Catalysed by pyrroline-5-carboxylate reductase: ECTOBSL9_1206.
  Hydroxyproline <=> L-1-Pyrroline-3-hydroxy-5-carboxylate. Hydroxyproline + NADP+ <=> L-1-Pyrroline-3-hydroxy-5-carboxylate + NADPH + H+ (R03293, EC 1.5.1.2). Catalysed by pyrroline-5-carboxylate reductase: ECTOBSL9_1206.
  alpha-D-Ribose 1-phosphate <=> D-Ribose 5-phosphate (R01057, EC 5.4.2.2). Catalysed by phosphoglucomutase: ECTOBSL9_3170; phosphomannomutase / phosphoglucomutase: ECTOBSL9_1149.
  UMP <=> UTP. UTP + H2O <=> UMP + Diphosphate (R00662, EC 3.6.1.9). Catalysed by nucleoside triphosphate diphosphatase: mazG.
  UMP <=> Uridine. UMP + H2O <=> Uridine + Orthophosphate (R00963, EC 3.1.3.5). Catalysed by 5'/3'-nucleotidase: ECTOBSL9_2627.
  UMP <=> Uracil. UMP + Diphosphate <=> Uracil + 5-Phospho-alpha-D-ribose 1-diphosphate (R00966, EC 2.4.2.9). Catalysed by pyrimidine operon attenuation protein / uracil phosphoribosyltransferase: ECTOBSL9_1214.
  Riboflavin <=> FMN. FMN + H2O <=> Riboflavin + Orthophosphate (R00548, EC 3.1.3.102). Catalysed by FMN hydrolase / 5-amino-6-(5-phospho-D-ribitylamino)uracil phosphatase: ECTOBSL9_2614.
  Thiamin diphosphate <=> Thiamin monophosphate. Thiamin diphosphate + H2O <=> Thiamin monophosphate + Orthophosphate (R00615, EC 3.6.1.-). Catalysed by ribosome biogenesis GTPase / thiamine phosphate phosphatase: ECTOBSL9_2402.
  Thiamin diphosphate <=> Thiamin triphosphate. Thiamin diphosphate + ADP <=> Thiamin triphosphate + AMP (R11319, EC 2.7.4.3). Catalysed by adenylate kinase: ECTOBSL9_1698.
  Inositol 1-phosphate <=> myo-Inositol. Inositol 1-phosphate + H2O <=> myo-Inositol + Orthophosphate (R01185, EC 3.1.3.25). Catalysed by myo-inositol-1(or 4)-monophosphatase: ECTOBSL9_3150, ECTOBSL9_3198.
  Menaquinone <=> Menaquinol. Menaquinone + H+ + NADH <=> Menaquinol + NAD+ (R02964, EC 1.6.5.2). Catalysed by NAD(P)H dehydrogenase (quinone): ECTOBSL9_1809, ECTOBSL9_2018.
  4-Hydroxybenzaldehyde <=> 4-Cresol. 4-Cresol + 4 Oxidized azurin + H2O <=> 4-Hydroxybenzaldehyde + 4 Reduced azurin + 4 H+ (R02675, EC 1.17.9.1). Catalysed by 4-cresol dehydrogenase (hydroxylating) flavoprotein subunit: ECTOBSL9_1450.
  2-Polyprenyl-6-methoxyphenol <=> 2-Polyprenyl-6-methoxy-1,4-benzoquinone. 2-Polyprenyl-6-methoxyphenol + Oxygen <=> 2-Polyprenyl-6-methoxy-1,4-benzoquinone + H2O (R08773, EC 1.14.13.-). Catalysed by 2-octaprenyl-6-methoxyphenol hydroxylase: ECTOBSL9_1861.
  2-Polyprenyl-6-methoxy-1,4-benzoquinone <=> 2-Polyprenyl-3-methyl-6-methoxy-1,4-benzoquinone. 2-Polyprenyl-6-methoxy-1,4-benzoquinone + S-Adenosyl-L-methionine <=> 2-Polyprenyl-3-methyl-6-methoxy-1,4-benzoquinone + S-Adenosyl-L-homocysteine (R08774). Catalysed by demethylmenaquinone methyltransferase / 2-methoxy-6-polyprenyl-1,4-benzoquinol methylase: ubiE, ECTOBSL9_1646.
  2-Polyprenyl-3-methyl-6-methoxy-1,4-benzoquinone <=> 2-Polyprenyl-3-methyl-5-hydroxy-6-methoxy-1,4-benzoquinone. 2-Polyprenyl-3-methyl-6-methoxy-1,4-benzoquinone + Reduced acceptor + Oxygen <=> 2-Polyprenyl-3-methyl-5-hydroxy-6-methoxy-1,4-benzoquinone + Acceptor + H2O (R08775, EC 1.14.13.-). Catalysed by 3-demethoxyubiquinol 3-hydroxylase: ECTOBSL9_1843.
  Links Ubiquinol and Ubiquinone. 2 Ubiquinol + Oxygen + 4 H+ <=> 2 Ubiquinone + 2 H2O + 4 H+ (R11325, EC 7.1.1.7). Catalysed by cytochrome bd ubiquinol oxidase subunit I: ECTOBSL9_2662; cytochrome bd ubiquinol oxidase subunit II: ECTOBSL9_2661.
  Carboxynorspermidine <=> Norspermidine. Carboxynorspermidine <=> Norspermidine + CO2 (R09082, EC 4.1.1.96). Catalysed by carboxynorspermidine decarboxylase: ECTOBSL9_2310.
  meso-2,6-Diaminoheptanedioate <=> UDP-N-acetylmuramoyl-L-alanyl-gamma-D-glutamyl-meso-2,6-diaminopimelate. ATP + UDP-N-acetylmuramoyl-L-alanyl-D-glutamate + meso-2,6-Diaminoheptanedioate <=> ADP + Orthophosphate + UDP-N-acetylmuramoyl-L-alanyl-gamma-D-glutamyl-meso-2,6-diaminopimelate (R02788, EC 6.3.2.13). Catalysed by UDP-N-acetylmuramoyl-L-alanyl-D-glutamate--2,6-diaminopimelate ligase: ECTOBSL9_0413.
  UDP-N-acetylmuramoyl-L-alanyl-gamma-D-glutamyl-meso-2,6-diaminopimelate <=> UDP-N-acetylmuramoyl-L-alanyl-D-glutamyl-6-carboxy-L-lysyl-D-alanyl-D-alanine. ATP + UDP-N-acetylmuramoyl-L-alanyl-gamma-D-glutamyl-meso-2,6-diaminopimelate + D-Alanyl-D-alanine <=> ADP + Orthophosphate + UDP-N-acetylmuramoyl-L-alanyl-D-glutamyl-6-carboxy-L-lysyl-D-alanyl-D-alanine (R04617, EC 6.3.2.10). Catalysed by UDP-N-acetylmuramoyl-tripeptide--D-alanyl-D-alanine ligase: ECTOBSL9_0412.
  UDP-N-acetylmuramoyl-L-alanyl-D-glutamyl-6-carboxy-L-lysyl-D-alanyl-D-alanine <=> Undecaprenyl-diphospho-N-acetylmuramoyl-L-alanyl-D-glutamyl-meso-2,6-diaminopimeloyl-D-alanyl-D-alanine. UDP-N-acetylmuramoyl-L-alanyl-D-glutamyl-6-carboxy-L-lysyl-D-alanyl-D-alanine + di-trans,poly-cis-Undecaprenyl phosphate <=> UMP + Undecaprenyl-diphospho-N-acetylmuramoyl-L-alanyl-D-glutamyl-meso-2,6-diaminopimeloyl-D-alanyl-D-alanine (R05630, EC 2.7.8.13). Catalysed by phospho-N-acetylmuramoyl-pentapeptide-transferase: ECTOBSL9_0411.
  Undecaprenyl-diphospho-N-acetylmuramoyl-L-alanyl-D-glutamyl-meso-2,6-diaminopimeloyl-D-alanyl-D-alanine <=> Undecaprenyl-diphospho-N-acetylmuramoyl-(N-acetylglucosamine)-L-alanyl-D-glutamyl-meso-2,6-diaminopimeloyl-D-alanyl-D-alanine. Undecaprenyl-diphospho-N-acetylmuramoyl-L-alanyl-D-glutamyl-meso-2,6-diaminopimeloyl-D-alanyl-D-alanine + UDP-N-acetyl-alpha-D-glucosamine <=> Undecaprenyl-diphospho-N-acetylmuramoyl-(N-acetylglucosamine)-L-alanyl-D-glutamyl-meso-2,6-diaminopimeloyl-D-alanyl-D-alanine + UDP (R05032, EC 2.4.1.227). Catalysed by UDP-N-acetylglucosamine--N-acetylmuramyl-(pentapeptide) pyrophosphoryl-undecaprenol N-acetylglucosamine transferase: murG (ECTOBSL9_0408).
  UDP-glucose <=> D-Glucose 1-phosphate. UDP-glucose + H2O <=> UMP + D-Glucose 1-phosphate (R00287, EC 3.6.1.9). Catalysed by nucleoside triphosphate diphosphatase: mazG.
  alpha,alpha-Trehalose <=> D-Glucose. alpha,alpha-Trehalose + H2O <=> 2 D-Glucose (R00010, EC 3.2.1.28). Catalysed by alpha,alpha-trehalase: ECTOBSL9_0767.
  UDP-glucose <=> Sucrose. UDP-glucose + D-Fructose <=> UDP + Sucrose (R00806, EC 2.4.1.13). Catalysed by sucrose synthase: ECTOBSL9_1141.
  O-Succinyl-L-homoserine <=> L-Homocysteine. O-Succinyl-L-homoserine + Hydrogen sulfide <=> L-Homocysteine + Succinate (R01288, EC 2.5.1.-). Catalysed by O-succinylhomoserine sulfhydrylase: ECTOBSL9_1936.
  3-Hydroxyanthranilate <=> Cinnavalininate. 2 3-Hydroxyanthranilate + 4 Oxygen <=> Cinnavalininate + 2 Superoxide + 2 Hydrogen peroxide + 2 H+ (R02670, EC 1.11.1.21). Catalysed by catalase-peroxidase: ECTOBSL9_1937.
  Nicotinate D-ribonucleotide <=> Deamino-NAD+. Deamino-NAD+ + H2O <=> AMP + Nicotinate D-ribonucleotide (R03004, EC 3.6.1.9). Catalysed by nucleoside triphosphate diphosphatase: mazG.
  Nicotinate D-ribonucleotide <=> Nicotinate D-ribonucleoside. Nicotinate D-ribonucleotide + H2O <=> Nicotinate D-ribonucleoside + Orthophosphate (R03346, EC 3.1.3.5). Catalysed by 5'/3'-nucleotidase: ECTOBSL9_2627.
  NAD+ <=> NADP+. ATP + NAD+ <=> ADP + NADP+ (R00104, EC 2.7.1.23). Catalysed by NAD+ kinase: ECTOBSL9_0171.
  NAD+ <=> NADP+. NADPH + NAD+ + H+ <=> NADP+ + NADH + H+ (R13176, EC 7.1.1.1). Catalysed by proton-translocating NAD(P)+ transhydrogenase subunit alpha: ECTOBSL9_1398, ECTOBSL9_1399; proton-translocating NAD(P)+ transhydrogenase subunit beta: ECTOBSL9_1397.
  dGDP <=> dGTP. dGTP + Pyruvate <=> dGDP + Phosphoenolpyruvate (R01858, EC 2.7.1.40). Catalysed by pyruvate kinase: ECTOBSL9_0634, ECTOBSL9_0670.
  dGDP <=> dGMP. ATP + dGMP <=> ADP + dGDP (R02090, EC 2.7.4.8). Catalysed by guanylate kinase: gmk.
  dCDP <=> dCMP. ATP + dCMP <=> ADP + dCDP (R01665, EC 2.7.4.25). Catalysed by CMP/dCMP kinase: cmk.
  L-Alanine <=> D-Alanine (R00401, EC 5.1.1.1). Catalysed by alanine racemase: alr (ECTOBSL9_1934).
  D-Arginine <=> 5-Guanidino-2-oxopentanoate. D-Arginine + 2-Oxo acid <=> 5-Guanidino-2-oxopentanoate + D-Amino acid (R02924, EC 2.6.1.21). Catalysed by D-alanine transaminase: ECTOBSL9_1705.
  Indole <=> L-Tryptophan. L-Serine + Indole <=> L-Tryptophan + H2O (R00674, EC 4.2.1.20). Catalysed by tryptophan synthase alpha chain: ECTOBSL9_2075; tryptophan synthase beta chain: ECTOBSL9_2074, ECTOBSL9_2459.

This pathway is Metabolic pathways - Ectothiorhodospira sp. BSL-9.
KEGG pathway ebs01100
